iCre1355_mixo (FarukEfe/McMasterU-iGEM-2025-Modelling): Linoleic acid metabolism
Organism: Chlamydomonas reinhardtii
4 reactions and 2 genes.

reaction | equation | compartment | EC | gene rule | PMID
LLOX13: linoleate 13-lipoxygenase | linoleic acid (all cis C18:2) n-6 + O2 => (9Z,11E)-(13S)-13-Hydroperoxyoctadeca-9,11-dienoic acid | cytosol | 1.13.11.12, 1.13.11.33 | Cre12.g512300.t1.2 | -
13HPODEDH: 13-HPODE dehydratase | (9Z,11E)-(13S)-13-Hydroperoxyoctadeca-9,11-dienoic acid + 2 H+ => (9Z,11E)-(13S)-13-Hydroxyoctadeca-9,11-dienoic acid + H2O | cytosol | - | - | -
13HODEOR: 13-HODE:NAD oxidoreductase | (9Z,11E)-(13S)-13-Hydroxyoctadeca-9,11-dienoic acid + NAD+ => (9Z,11E)-13-Oxooctadeca-9,11-dienoic acid + NADH + H+ | cytosol | 1.1.1.- | - | -
LNLCCOADS: linoleoyl-CoA delta6-desaturase | linoleic acid (all cis C18:2) n-6 + NADH + O2 + H+ => gamma-linolenic acid + NAD+ + 2 H2O | cytosol | - | Cre01.g037700.t1.2 | -

Genes: Cre12.g512300.t1.2, Cre01.g037700.t1.2